SRR9275386.asm1 (Gibbons-Lab/2021_microbiome_course_data): Central Metabolism
Organism: an organism or community that the file does not name
7 reactions and 8 genes.
The model file names no subsystems; reactions are grouped by the subsystem or pathway that their identifiers have in BiGG, VMH, KEGG or MetaCyc, so a group may be only a fragment of its pathway.

1. 1,3-propanediol dehydrogenase (13PPDH), EC 1.1.1.202
   3-Hydroxypropanal + H+ + Nicotinamide adenine dinucleotide - reduced ⇌ 1,3-Propanediol + Nicotinamide adenine dinucleotide  (cytosol)
   Genes: k141_208_2
   Rhea 23188, 23189; KEGG R03119; MetaNetX MNXR94691

2. Isobutyryl-CoA mutase (IBTMr), EC 5.4.99.13
   Butanoyl-CoA ⇌ Isobutyryl-CoA  (cytosol)
   Genes: k141_211_87
   Rhea 13141, 13142; KEGG R01181; MetaNetX MNXR100777

3. Inositol 2-dehydrogenase (INS2D), EC 1.1.1.18
   Myo-Inositol + Nicotinamide adenine dinucleotide → 2-Inosose + H+ + Nicotinamide adenine dinucleotide - reduced  (cytosol)
   Rhea 16949, 16950; KEGG R01183; MetaNetX MNXR100842

4. 3-oxoacid CoA-transferase (Succinyl-CoA: acetoacetate) (OCOAT1), EC 2.8.3.5
   Acetoacetate + Succinyl-CoA ⇌ Acetoacetyl-CoA + Succinate  (cytosol)
   Genes: k141_105_85
   Rhea 25480, 25481; KEGG R00410; MetaNetX MNXR102148

5. Fumarate reductase / succinate dehydrogenase (irreversible) (periplasmic, membrane potential dissipating) (FRD2rpp)
   2 H+ [periplasm] + Menaquinone 8 [cytosol] + Succinate [cytosol] → Fumarate [cytosol] + 2 H+ [cytosol] + Menaquinol 8 [cytosol]
   Genes: k141_169_144 or (k141_105_10 and k141_105_11 and k141_105_12)
   MetaNetX MNXR99638

6. Pyruvate,phosphate dikinase. (PPDK), EC 2.7.9.1
   ATP + Phosphate + Pyruvate → AMP + H+ + Phosphoenolpyruvate + Diphosphate  (cytosol)
   Genes: k141_145_33
   Rhea 10756, 10757; KEGG R00206; MetaNetX MNXR103107

7. Vinylacetyl-CoA Delta-isomerase (VACOAI), EC 5.3.3.3
   Vinylacetyl-CoA ⇌ Crotonoyl-CoA  (cytosol)
   Rhea 10572, 10573; KEGG R03031; MetaNetX MNXR105181